One subsystem of Path2Models BMID000000140449, a genome-scale metabolic model of Salmonella choleraesuis (strain SC-B67): 12 reactions and 22 genes.
The model assigns no subsystems; reactions are grouped by the KEGG pathway of their KEGG reaction, so a group may be only a fragment of its pathway. Arrows are two-way because the pipeline did not curate directions.

1. ATP:(R)-glycerate 3-phosphotransferase, EC 2.7.1.31
   H(+) + 3-phospho-D-glycerate + ADP <=> D-glycerate + ATP  (intracellular)
   Genes: SC0564 or SC2487 or SC2899 or SC3194 or MetaCyc_GH9O_3032_MONOMER

2. Digalactosyl-diacylglycerol galactohydrolase, EC 3.2.1.22
   3-[alpha-D-galactosyl-(1->6)-beta-D-galactosyl]-1,2-diacyl-sn-glycerol + H2O <=> D-galactopyranose + 1,2-diacyl-3-beta-D-galactosyl-sn-glycerol  (intracellular)
   Genes: SC4177

3. ATP:glycerone phosphotransferase, EC 2.7.1.29
   H(+) + ADP + glycerone phosphate <=> ATP + glycerone  (intracellular)

4. glycerol:NAD+ 2-oxidoreductase, EC 1.1.1.1, 1.1.1.14, 1.1.1.287, 1.1.1.6, 1.1.99.22
   H(+) + NADH(2-) + glycerone <=> NAD(+) + alditol  (intracellular)
   Genes: SC3460 or SC4000 or MetaCyc_GH9O_4373_MONOMER or MetaCyc_GH9O_5081_MONOMER

5. ATP:glycerol 3-phosphotransferase, EC 2.7.1.30
   H(+) + sn-glycerol 3-phosphate(2-) + ADP <=> ATP + alditol  (intracellular)
   Genes: SC3975 or MetaCyc_GH9O_5051_MONOMER

6. glycerol:NADP+ 2-oxidoreductase (glycerone-forming), EC 1.1.1.-, 1.1.1.156
   H(+) + glycerone + NADPH <=> NADP(+) + alditol  (intracellular)
   Genes: SC3460 or SC4000

7. sn-glycerol-3-phosphate phosphohydrolase, EC 3.1.3.21
   H2O + sn-glycerol 3-phosphate(2-) <=> alditol + phosphate  (intracellular)
   Genes: SC3975

8. acyl-CoA:1-acyl-sn-glycerol-3-phosphate 2-O-acyltransferase, EC 2.3.1.51
   a 1,2-diacylglycerol-3-phosphate + CoA <=> 1-acyl-sn-glycerol 3-phosphate + acyl-CoA  (intracellular)
   Genes: SC3117 or MetaCyc_GH9O_3953_MONOMER

9. acyl-CoA:sn-glycerol-3-phosphate 1-O-acyltransferase, EC 2.3.1.15
   CoA + 1-acyl-sn-glycerol 3-phosphate <=> acyl-CoA + sn-glycerol 3-phosphate(2-)  (intracellular)
   Genes: SC1140 or SC3154 or SC4114 or MetaCyc_GH9O_3992_MONOMER or MetaCyc_GH9O_5207_MONOMER

10. Phosphatidylglycerol:membrane-derived-oligosaccharide-D-glucose glycerophosphotransferase, EC 2.7.8.20
   Diglucosyl-diacylglycerol + sn-glycerol 3-phosphate(2-) <=> Glycerophosphoglycoglycerolipid + 1,2-diacyl-sn-glycerol  (intracellular)
   Genes: SC4393

11. ATP:1,2-diacylglycerol 3-phosphotransferase, EC 2.7.1.107
   H(+) + a 1,2-diacylglycerol-3-phosphate + ADP <=> ATP + 1,2-diacyl-sn-glycerol  (intracellular)
   Genes: SC4115 or MetaCyc_GH9O_5208_MONOMER

12. 1,2-diacyl-sn-glycerol 3-phosphate phosphohydrolase, EC 3.1.3.4, 3.1.3.81
   1,2-diacyl-sn-glycerol + phosphate <=> a 1,2-diacylglycerol-3-phosphate + H2O  (intracellular)
   Genes: SC4115

Subsystem: Glycerolipid metabolism